Cardiolipin Biosynthesis CL(16:1(9Z)/18:1(11Z)/18:1(11Z)/20:4(5Z,8Z,11Z,14Z)) (SMP0069099, PW070112)

Organism: Mus musculus
Category: Metabolite Pathway / Metabolic
Propagated by homology from SMP0027650

Description:
Cardiolipin (CL) is an important component of the inner mitochondrial membrane where it constitutes about 20% of the total lipid composition. It is essential for the optimal function of numerous enzymes that are involved in mitochondrial energy metabolism (Wikipedia). Cardiolipin biosynthesis occurs mainly in the mitochondria, but there also exists an alternative synthesis route for CDP-diacylglycerol that takes place in the endoplasmic reticulum. This second route may supplement this pathway. All membrane-localized enzymes are coloured dark green in the image. First, dihydroxyacetone phosphate (or glycerone phosphate) from glycolysis is used by the cytosolic enzyme glycerol-3-phosphate dehydrogenase [NAD(+)] to synthesize sn-glycerol 3-phosphate. Second, the mitochondrial outer membrane enzyme glycerol-3-phosphate acyltransferase esterifies an acyl-group to the sn-1 position of sn-glycerol 3-phosphate to form 1-acyl-sn-glycerol 3-phosphate (lysophosphatidic acid or LPA). Third, the enzyme 1-acyl-sn-glycerol-3-phosphate acyltransferase converts LPA into phosphatidic acid (PA or 1,2-diacyl-sn-glycerol 3-phosphate) by esterifying an acyl-group to the sn-2 position of the glycerol backbone. PA is then transferred to the inner mitochondrial membrane to continue cardiolipin synthesis. Fourth, magnesium-dependent phosphatidate cytidylyltransferase catalyzes the conversion of PA into CDP-diacylglycerol. Fifth, CDP-diacylglycerol--glycerol-3-phosphate 3-phosphatidyltransferase synthesizes phosphatidylglycerophosphate (PGP). Sixth, phosphatidylglycerophosphatase and protein-tyrosine phosphatase dephosphorylates PGP to form phosphatidylglycerol (PG). Last, cardiolipin synthase catalyzes the synthesis of cardiolipin by transferring a phosphatidyl group from a second CDP-diacylglycerol to PG. It requires a divalent metal cation cofactor.

Steps:
1. NADH + Dihydroxyacetone phosphate + Hydrogen Ion => NAD + Glycerol 3-phosphate; catalysed by Glycerol-3-phosphate dehydrogenase [NAD(+)], cytoplasmic (Gpd1)
2. Palmitoleyl-CoA + Glycerol 3-phosphate => Coenzyme A + LPA(16:1(9Z)/0:0); catalysed by Glycerol-3-phosphate acyltransferase 1, mitochondrial (Gpam)
3. LPA(16:1(9Z)/0:0) + cis-Vaccenoyl-CoA => Coenzyme A + PA(16:1(9Z)/18:1(11Z)); catalysed by 1-acyl-sn-glycerol-3-phosphate acyltransferase epsilon (Agpat5)
4. Transport: PA(16:1(9Z)/18:1(11Z)) [Mitochondrial Outer Membrane] => PA(16:1(9Z)/18:1(11Z)) [Mitochondrial Inner Membrane]
5. PA(16:1(9Z)/18:1(11Z)) + Cytidine triphosphate => CDP-DG(16:1(9Z)/18:1(11Z)) + Pyrophosphate; catalysed by Phosphatidate cytidylyltransferase 2 (Cds2); EC 2.7.7.41
6. CDP-DG(16:1(9Z)/18:1(11Z)) + Glycerol 3-phosphate => Cytidine monophosphate + PGP(16:1(9Z)/18:1(11Z)); catalysed by CDP-diacylglycerol--glycerol-3-phosphate 3-phosphatidyltransferase, mitochondrial (Pgs1); EC 2.7.8.5
7. Water + PGP(16:1(9Z)/18:1(11Z)) => PG(16:1(9Z)/18:1(11Z)) + Phosphate; catalysed by Phosphatidylglycerophosphatase and protein-tyrosine phosphatase 1 (Ptpmt1)
8. CDP-DG(18:1(11Z)/20:4(5Z,8Z,11Z,14Z)) + PG(16:1(9Z)/18:1(11Z)) => CL(16:1(9Z)/18:1(11Z)/18:1(11Z)/20:4(5Z,8Z,11Z,14Z)) + Cytidine monophosphate; catalysed by Cardiolipin synthase (CMP-forming) (Crls1)

Linked pathways:
Glycolysis via Dihydroxyacetone phosphate

Proteins:
Glycerol-3-phosphate acyltransferase 1, mitochondrial (Gpam, Q61586); Phosphatidylglycerophosphatase and protein-tyrosine phosphatase 1 (Ptpmt1, Q66GT5); CDP-diacylglycerol--glycerol-3-phosphate 3-phosphatidyltransferase, mitochondrial (Pgs1, Q8BHF7); Phosphatidate cytidylyltransferase 2 (Cds2, Q99L43); 1-acyl-sn-glycerol-3-phosphate acyltransferase epsilon (Agpat5, Q9D1E8); Cardiolipin synthase (CMP-forming) (Crls1, Q80ZM8); Glycerol-3-phosphate dehydrogenase [NAD(+)], cytoplasmic (Gpd1, P13707)

Metabolites:
CDP-DG(16:1(9Z)/18:1(11Z)); CDP-DG(18:1(11Z)/20:4(5Z,8Z,11Z,14Z)); CL(16:1(9Z)/18:1(11Z)/18:1(11Z)/20:4(5Z,8Z,11Z,14Z)); Coenzyme A; Cytidine monophosphate; Cytidine triphosphate; Dihydroxyacetone phosphate; Glycerol 3-phosphate; Hydrogen Ion; LPA(16:1(9Z)/0:0); NAD; NADH; PA(16:1(9Z)/18:1(11Z)); PG(16:1(9Z)/18:1(11Z)); PGP(16:1(9Z)/18:1(11Z)); Palmitoleyl-CoA; Phosphate; Pyrophosphate; Water; cis-Vaccenoyl-CoA